One subsystem of myb71 (jotech/gapseq), a genome-scale metabolic model of an organism or community that the file does not name: 5 reactions and 3 genes.

1. ATP:L-glutamate 5-phosphotransferase, EC 2.7.2.11
   ATP + L-Glutamate <=> ADP + L-Glutamyl 5-phosphate  (cytosol)
   Genes: MYb71_1_2372
   KEGG R00239; MetaNetX MNXR100277

2. L-glutamate-5-semialdehyde:NADP+ 5-oxidoreductase (phosphorylating), EC 1.2.1.41
   H+ + NADPH + L-Glutamyl 5-phosphate => Phosphate + NADP + L-Glutamate5-semialdehyde  (cytosol)
   Genes: MYb71_1_2371
   KEGG R03313; MetaNetX MNXR99896

3. L-glutamate 5-semialdehyde dehydratase (spontaneous)
   L-Glutamate5-semialdehyde => H2O + H+ + 1-Pyrroline-5-carboxylate  (cytosol)
   KEGG R03314; MetaNetX MNXR99897

4. (S)-4-Amino-5-oxopentanoate:NADP+ 5-oxidoreductase, EC 1.2.1.41
   NADPH + L-Glutamyl 1-phosphate => Phosphate + NADP + L-Glutamate1-semialdehyde  (cytosol)
   Genes: MYb71_1_2371

5. proline oxidase, EC 1.5.5.2
   L-Proline + Ubiquinone-8 => H+ + 1-Pyrroline-5-carboxylate + Ubiquinol-8  (cytosol)
   Genes: MYb71_2_951

Genes: MYb71_1_2372, MYb71_1_2371, MYb71_2_951

Subsystem: L-proline biosynthesis I